AGORA2 Escherichia coli O104 H4 str GOS1: NAD metabolism
Organism: Escherichia coli O104 H4 str GOS1
20 reactions and 27 genes.

1. L-aspartate oxidase (ASPO1), EC 1.4.3.16
   L-aspartate + Water + O2 -> Hydrogen peroxide + Ammonium + Oxaloacetate  (cytosol)
   Genes: IQ3_RS0102395 or WP_001094498.1

2. L-aspartate oxidase (ASPO5), EC 1.4.3.16
   L-aspartate + Fumarate -> proton + Iminoaspartate + Succinate  (cytosol)

3. quinolinate synthase (QULNS), EC 4.1.99.-
   Dihydroxyacetone phosphate + Iminoaspartate -> 2 Water + hydrogenphosphate + quinolinate(2-)  (cytosol)
   Genes: 1038927.4.2610.peg

4. Nicotinate-Nucleotide Diphosphorylase (Carboxylating) (NNDPR), EC 2.4.2.19
   2 proton + 5-Phospho-alpha-D-ribose 1-diphosphate + quinolinate(2-) -> Carbon dioxide + Nicotinate D-ribonucleotide + Diphosphate  (cytosol)
   Genes: 1038927.4.1106.peg

5. Nicotinate-Nucleotide Adenylyltransferase (NNATr), EC 2.7.7.1, 2.7.7.18
   ATP + proton + Nicotinate D-ribonucleotide -> Deamino-NAD+ + Diphosphate  (cytosol)
   Genes: 1038927.4.3886.peg

6. NAD synthase (nh3) (NADS1), EC 6.3.1.5, 6.3.5.1
   ATP + Deamino-NAD+ + Ammonium -> AMP + proton + Nicotinamide adenine dinucleotide + Diphosphate  (cytosol)
   Genes: 1038927.4.5130.peg

7. NAD Synthase (Glutamine-Hydrolysing) (NADS2), EC 6.3.5.1
   ATP + Deamino-NAD+ + L-glutamine + Water -> AMP + L-glutamate + proton + Nicotinamide adenine dinucleotide + Diphosphate  (cytosol)
   Genes: WP_000970109.1

8. Nicotinate-nucleotide dimethylbenzimidazole phosphoribosyltransferase (NNDMBRT), EC 2.4.2.21
   5,6-Dimethylbenzimidazole + Nicotinate D-ribonucleotide -> N1-(5-Phospho-alpha-D-ribosyl)-5,6-dimethylbenzimidazole + proton + Nicotinate  (cytosol)
   Genes: WP_001193802.1 or IQ3_RS0101220

9. NAPRTase (NAPRT), EC 2.4.2.11
   proton + Nicotinate + 5-Phospho-alpha-D-ribose 1-diphosphate -> Nicotinate D-ribonucleotide + Diphosphate  (cytosol)
   Genes: WP_001297200.1 or IQ3_RS0103625

10. Nicotinate D-Ribonucleotide Phosphohydrolase (NT5C), EC 3.1.3.-, 3.1.3.5
   Water + Nicotinate D-ribonucleotide -> Nicotinate D-ribonucleoside + hydrogenphosphate  (cytosol)
   Genes: IQ3_RS0117905

11. nucleotide phosphatase (NP1_r), EC 2.4.2.1
   proton + Nicotinate + alpha-D-Ribose 1-phosphate <-> Nicotinate D-ribonucleoside + hydrogenphosphate  (cytosol)
   Genes: IQ3_RS0114045 or (WP_000224877.1 or WP_000084573.1)

12. L-aspartate oxidase (ASPO6), EC 1.4.3.16
   L-aspartate + O2 -> Hydrogen peroxide + proton + Iminoaspartate  (cytosol)
   Genes: 1038927.4.461.peg

13. NAD Kinase (NADK), EC 2.7.1.23
   ATP + Nicotinamide adenine dinucleotide -> ADP + proton + Nicotinamide adenine dinucleotide phosphate  (cytosol)
   Genes: IQ3_RS0100145

14. NAD kinase (dTTP) (NADK2), EC 2.7.1.23
   dTTP + Nicotinamide adenine dinucleotide -> dTDP + proton + Nicotinamide adenine dinucleotide phosphate  (cytosol)
   Genes: IQ3_RS0100145

15. NADP phosphatase (NADPPPS), EC 3.1.3.-, 3.1.3.1, 3.1.3.2
   Water + Nicotinamide adenine dinucleotide phosphate -> Nicotinamide adenine dinucleotide + hydrogenphosphate  (cytosol)
   Genes: WP_001299673.1

16. nicotinamide-nucleotide adenylyltransferase (NMNAT), EC 2.7.7.1, 2.7.7.18
   ATP + proton + NMN -> Nicotinamide adenine dinucleotide + Diphosphate  (cytosol)
   Genes: IQ3_RS0114015 or IQ3_RS0119470

17. NMN phosphatase (NMNPH), EC 3.1.3.2
   ADP + proton + NMN -> ATP + N-Ribosylnicotinamide  (cytosol)
   Genes: IQ3_RS0114015 or IQ3_RS0105240

18. Purine-Nucleoside Phosphorylase (PNP), EC 2.4.2.-, 2.4.2.1
   hydrogenphosphate + N-Ribosylnicotinamide <-> proton + Nicotinamide + alpha-D-Ribose 1-phosphate  (cytosol)
   Genes: IQ3_RS0114045 or (WP_000084573.1 or WP_000224877.1)

19. nicotinamidase (NNAM), EC 3.5.1.19
   Water + Nicotinamide -> Nicotinate + Ammonium  (cytosol)
   Genes: IQ3_RS0125860

20. NAD(P) transhydrogenase (B-specific) (THD1), EC 1.6.1.1
   Nicotinamide adenine dinucleotide + Nicotinamide adenine dinucleotide phosphate - reduced <-> Nicotinamide adenine dinucleotide - reduced + Nicotinamide adenine dinucleotide phosphate  (cytosol)
   Genes: (WP_001120810.1 or IQ3_RS0126425) or IQ3_RS0109865 or (WP_000014036.1 or IQ3_RS0109860)

Genes: IQ3_RS0102395, WP_001094498.1, 1038927.4.461.peg, IQ3_RS0100145, WP_001299673.1, 1038927.4.5130.peg, WP_000970109.1, WP_001297200.1, IQ3_RS0103625, IQ3_RS0114015, IQ3_RS0119470, IQ3_RS0105240, IQ3_RS0125860, 1038927.4.3886.peg, WP_001193802.1, IQ3_RS0101220, 1038927.4.1106.peg, IQ3_RS0114045, WP_000224877.1, WP_000084573.1, IQ3_RS0117905, 1038927.4.2610.peg, WP_001120810.1, IQ3_RS0126425, IQ3_RS0109865, WP_000014036.1, IQ3_RS0109860